A KEGG organism pathway
Organism: Brucella abortus A13334 (Prokaryotes > Bacteria > Alphaproteobacteria > Brucella)
Derived from the reference map by orthology, which does not show that the pathway is active here.

## Reaction sequence 1
1. Phosphatidylethanolamine => Phosphatidyl-N-methylethanolamine. S-Adenosyl-L-methionine + Phosphatidylethanolamine <=> S-Adenosyl-L-homocysteine + Phosphatidyl-N-methylethanolamine (R02056, EC 2.1.1.17). Catalysed by phosphatidylethanolamine/phosphatidyl-N-methylethanolamine N-methyltransferase: BAA13334_I00574.
2. Phosphatidyl-N-methylethanolamine => Phosphatidyl-N-dimethylethanolamine. S-Adenosyl-L-methionine + Phosphatidyl-N-methylethanolamine <=> S-Adenosyl-L-homocysteine + Phosphatidyl-N-dimethylethanolamine (R03424, EC 2.1.1.71). Catalysed by phosphatidylethanolamine/phosphatidyl-N-methylethanolamine N-methyltransferase: BAA13334_I00574.
3. Phosphatidyl-N-dimethylethanolamine => Phosphatidylcholine. S-Adenosyl-L-methionine + Phosphatidyl-N-dimethylethanolamine <=> S-Adenosyl-L-homocysteine + Phosphatidylcholine (R01320, EC 2.1.1.71). Catalysed by phosphatidylethanolamine/phosphatidyl-N-methylethanolamine N-methyltransferase: BAA13334_I00574.

## Reaction sequence 2
1. Phosphatidate => CDP-diacylglycerol. CTP + Phosphatidate <=> Diphosphate + CDP-diacylglycerol (R01799, EC 2.7.7.41). Catalysed by phosphatidate cytidylyltransferase: BAA13334_I02130.
2. CDP-diacylglycerol => Phosphatidylserine. CDP-diacylglycerol + L-Serine <=> CMP + Phosphatidylserine (R01800, EC 2.7.8.8). Catalysed by CDP-diacylglycerol---serine O-phosphatidyltransferase: BAA13334_I03218.
3. Phosphatidylserine => Phosphatidylethanolamine. Phosphatidylserine <=> Phosphatidylethanolamine + CO2 (R02055, EC 4.1.1.65). Catalysed by phosphatidylserine decarboxylase: BAA13334_I03219.

## Further reactions
* 1,2-Diacyl-sn-glycerol => Phosphatidate. ATP + 1,2-Diacyl-sn-glycerol <=> ADP + Phosphatidate (R02240, EC 2.7.1.107). Catalysed by diacylglycerol kinase (ATP): BAA13334_I02357.
* sn-Glycerol 3-phosphate <=> Glycerone phosphate. sn-Glycerol 3-phosphate + NAD+ <=> Glycerone phosphate + NADH + H+ (R00842, EC 1.1.1.94). Catalysed by glycerol-3-phosphate dehydrogenase (NAD(P)+): BAA13334_I00972.
* 1-Acyl-sn-glycerol 3-phosphate => Phosphatidate. Phosphatidate + CoA <=> 1-Acyl-sn-glycerol 3-phosphate + Acyl-CoA (R02241, EC 2.3.1.51). Catalysed by 1-acyl-sn-glycerol-3-phosphate acyltransferase: BAA13334_I00799.
* sn-Glycerol 3-phosphate <=> Glycerone phosphate. sn-Glycerol 3-phosphate + NADP+ <=> Glycerone phosphate + NADPH + H+ (R00844, EC 1.1.1.94). Catalysed by glycerol-3-phosphate dehydrogenase (NAD(P)+): BAA13334_I00972.
* sn-Glycerol 3-phosphate <=> Glycerone phosphate. sn-Glycerol 3-phosphate + FAD <=> Glycerone phosphate + FADH2 (R00848, EC 1.1.5.3). Catalysed by glycerol-3-phosphate dehydrogenase: BAA13334_I00146.
* sn-Glycerol 3-phosphate => 1-Acyl-sn-glycerol 3-phosphate. Acyl phosphate + sn-Glycerol 3-phosphate <=> 1-Acyl-sn-glycerol 3-phosphate + Orthophosphate (R12241, EC 2.3.1.275). Catalysed by acyl phosphate:glycerol-3-phosphate acyltransferase: BAA13334_II01223.
* CDP-diacylglycerol => Phosphatidylglycerophosphate. CDP-diacylglycerol + sn-Glycerol 3-phosphate <=> CMP + Phosphatidylglycerophosphate (R01801, EC 2.7.8.5). Catalysed by CDP-diacylglycerol---glycerol-3-phosphate 3-phosphatidyltransferase: BAA13334_I02850.
* Phosphatidylglycerol => Cardiolipin. 2 Phosphatidylglycerol <=> Cardiolipin + Glycerol (R07390, EC 2.7.8.-). Catalysed by cardiolipin synthase A/B: BAA13334_II01803.
* CDP-diacylglycerol => Phosphatidylcholine. CDP-diacylglycerol + Choline <=> CMP + Phosphatidylcholine (R05794, EC 2.7.8.24). Catalysed by phosphatidylcholine synthase: BAA13334_II01275.

## Other genes on the map
* BAA13334_II00286: Alpha/beta hydrolase fold protein [K01048; EC 3.1.1.5]

This pathway is Glycerophospholipid metabolism - Brucella abortus A13334.
KEGG pathway baa00564
Class: Metabolism > Lipid metabolism

## Modules complete in this genome
* Phosphatidylcholine (PC) biosynthesis, PE => PC (M00091)
* Phosphatidylethanolamine (PE) biosynthesis, PA => PS => PE (M00093)
